1382925.3 (emmamglass/PATHGENN): Lipopolysaccharide biosynthesis
Organism: Helicobacter pylori oki673
19 reactions and 18 genes.
The model file names no subsystems; reactions are grouped by the subsystem or pathway that their identifiers have in BiGG, VMH, KEGG or MetaCyc, so a group may be only a fragment of its pathway.
Gene identifiers with a prefix, such as hpyg:HPOKI673_05250, appear to be sequence matches in KEGG and can belong to other species.

reaction | equation | compartment | EC | gene rule | PMID
rxn20046_c: Udp-2,3-Diacylglucosamine Pyrophosphatase | UDP-2,3-bis(3-hydroxytetradecanoyl)glucosamine + H2O -> Lipid X + 2 H+ + UMP | cytosol | 3.6.1.54 | hpyg:HPOKI673_05250 | -
rxn03159_c: Udp-2,3-Bis(3-Hydroxytetradecanoyl)Glucosamine:2,3-Bis-(3-Hydroxytetradecanoyl)-Alpha-D-Glucosaminyl-1-Phosphate 2,3-Bis(3-Hydroxytetradecanoyl)-Glucosaminyltransferase | UDP-2,3-bis(3-hydroxytetradecanoyl)glucosamine + Lipid X <-> Lipid A disaccharide + UDP | cytosol | 2.4.1.182 | bacc:BRDCF_p905 or hpye:HPOKI154_04420 | -
rxn27286_c: Lipid-A 4'-Kinase | ATP + Lipid A disaccharide <-> ADP + H+ + Lipid IV(A) | cytosol | 2.7.1.130 | hpyg:HPOKI673_01760 | -
rxn03182_c: Cmp-3-Deoxy-D-Manno-Oct-2-Ulosonate:Lipid Iva 3-Deoxy-D-Manno-Oct-2-Ulosonate Transferase | Lipid IV(A) + CMP-KDO <-> KDO-lipid IV(A) + CMP + H+ | cytosol | 2.4.99.12 | aace:A0U92_05830 or hpyg:HPOKI673_04870 or hhl:Halha_2401 | -
rxn03439_c: Cmp-3-Deoxy-D-Manno-Oct-2-Ulosonate:(Kdo)-Lipid Iva 3-Deoxy-D-Manno-Oct-2-Ulosonate Transferase | CMP-KDO + KDO-lipid IV(A) <-> kdo2-lipid iva + CMP + H+ | cytosol | 2.4.99.13 | aace:A0U92_05830 or hpyg:HPOKI673_04870 or hhl:Halha_2401 | -
rxn20026_c: LAUROYLACYLTRAN-RXN | kdo2-lipid iva + Dodecanoyl-ACP <-> Lauroyl-KDO2-lipid IV(A) + ACP | cytosol | 2.3.1.-, 2.3.1.241 | hpye:HPOKI154_01525 | -
rxn06723_c: (3R)-3-Hydroxymyristoyl-[Acyl-Carrier Protein]:Udp-3-O-[(3R)-3-Hydroxymyristoyl]-Alpha-D-Glucosamine N-Acetyltransferase | UDP-2,3-bis(3-hydroxytetradecanoyl)glucosamine + ACP <-> UDP-3-O-(beta-hydroxymyristoyl)-D-glucosamine + HMA | cytosol | 2.3.1.191 | hpye:HPOKI154_01055 | -
rxn31098_c: LpxC deacetylase | UDP-3-O-(beta-hydroxymyristoyl)-N-acetylglucosamine + H2O <-> Acetate + UDP-3-O-(beta-hydroxymyristoyl)-D-glucosamine | cytosol | 3.5.1.108 | hpyg:HPOKI673_02080 | -
rxn06729_c: (R)-3-Hydroxytetradecanoly-[Acyl-Carrier-Protein]:Udp-N-Acetyl-Glucosamine 3-O-(3-Hydroxytetradecanoyl)Transferase | UDP-N-acetylglucosamine + H+ + HMA <-> UDP-3-O-(beta-hydroxymyristoyl)-N-acetylglucosamine + ACP | cytosol | 2.3.1.129 | hpyd:HPOKI128_07050 | -
rxn32365_c: 2-Dehydro-3-deoxy-D-octonate-8-phosphate | H2O + Phosphoenolpyruvate + D-Arabinose5-phosphate -> 3-Deoxy-D-manno-octulosonate8-phosphate + Phosphate | cytosol | 2.5.1.55, 4.1.2.16 | hpyg:HPOKI673_08040 | -
rxn32076_c: 3-Deoxy-Manno-Octulosonate-8-Phosphatase | H2O + 3-Deoxy-D-manno-octulosonate8-phosphate -> Phosphate + KDO | cytosol | 3.1.3.45 | hpye:HPOKI154_00100 | -
rxn02405_c: CTP:3-deoxy-D-manno-octulosonate cytidylyltransferase | KDO + CTP -> CMP-KDO + PPi + H+ | cytosol | 2.7.7.38 | hpye:HPOKI154_01265 | -
rxn16613_c: D-Glycero-Alpha-D-Manno-Heptose 1,7-Bisphosphate 7-Phosphohydrolase | (5R)-5-[(1R)-1-hydroxy-2-(phosphonatooxy)ethyl]-1-O-phosphonato-alpha-D-lyxopyranose + H2O <-> 1-O-phosphonato-D-glycero-alpha-D-manno-heptopyranose + Phosphate | cytosol | 3.1.3.83 | hpyg:HPOKI673_04365 | -
rxn13947_c: sedoheptulose 7-phosphate isomerase | Sedoheptulose7-phosphate <-> D-Glycero-D-manno-heptose7-phosphate | cytosol | 5.3.1.28 | hpye:HPOKI154_04370 | -
rxn13941_c: D-glycero-D-manno-heptose 7-phosphate kinase | D-Glycero-D-manno-heptose7-phosphate + ATP <-> D-Glycero-D-manno-heptose1-7-bisphosphate + ADP + H+ | cytosol | 2.7.1.167 | hpye:HPOKI154_04375 | -
rxn03919_c: D-Glycero-Beta-D-Manno-Heptose 1,7-Bisphosphate 7-Phosphohydrolase | H2O + D-Glycero-D-manno-heptose1-7-bisphosphate <-> Phosphate + D-Glycero-D-manno-heptose1-phosphate | cytosol | 3.1.3.82 | hpyg:HPOKI673_04365 | -
rxn13940_c: D-glycero-D-manno-hepose 1-phosphate adenyltransferase | D-Glycero-D-manno-heptose1-phosphate + ATP -> PPi + ADP-D-glycero-D-manno-heptose | cytosol | 2.7.7.70 | hpye:HPOKI154_04375 | -
rxn03511_c: ADP-D-glycero-D-manno-heptose 6-epimerase | ADP-D-glycero-D-manno-heptose <-> ADP-L-glycero-D-manno-heptose | cytosol | 5.1.3.20 | hpyg:HPOKI673_04360 | -
rxn16611_c: D-glycero-alpha-D-manno-heptose 7-phosphate aldose-ketose-isomerase | Sedoheptulose7-phosphate <-> (5R)-5-[(1R)-1-hydroxy-2-(phosphonatooxy)ethyl]-alpha-D-lyxopyranose | cytosol | 5.3.1.28 | hpye:HPOKI154_04370 | -

Genes: aace:A0U92_05830, hpyg:HPOKI673_04870, hhl:Halha_2401, hpyg:HPOKI673_05250, hpye:HPOKI154_01055, bacc:BRDCF_p905, hpye:HPOKI154_04420, hpyg:HPOKI673_02080, hpyg:HPOKI673_04360, hpyg:HPOKI673_01760, hpyd:HPOKI128_07050, hpye:HPOKI154_04375, hpyg:HPOKI673_08040, hpye:HPOKI154_01265, hpyg:HPOKI673_04365, hpye:HPOKI154_00100, hpye:HPOKI154_01525, hpye:HPOKI154_04370